Streptomycin biosynthesis in Lactiplantibacillus plantarum
Subsystem of Lactobacillus plantarum strain Nizo1840 (Tjmoutinho/Lactobacillus), a genome-scale metabolic model of Lactiplantibacillus plantarum. It holds 7 reactions and 8 genes.
The model file names no subsystems; reactions are grouped by the subsystem or pathway that their identifiers have in BiGG, VMH, KEGG or MetaCyc, so a group may be only a fragment of its pathway.

reaction | equation | compartment | EC | gene rule | PMID
rxn01675_c: dTTP:alpha-D-glucose-1-phosphate thymidylyltransferase | Glucose-1-phosphate + TTP <-> PPi + dTDPglucose | cytosol | 2.7.7.24 | 1590_._230_._peg_._2175 | -
rxn01997_c: dTDPglucose 4,6-hydro-lyase | dTDPglucose -> H2O + dTDP-4-oxo-6-deoxy-D-glucose | cytosol | 4.2.1.46 | 1590_._230_._peg_._2177 | -
rxn02000_c: dTDP-4-dehydro-6-deoxy-D-glucose 3,5-epimerase | dTDP-4-oxo-6-deoxy-D-glucose <-> dTDP-4-oxo-L-rhamnose | cytosol | 5.1.3.13 | 1590_._230_._peg_._2176 | -
rxn02003_c: dTDP-6-deoxy-L-mannose:NADP+ 4-oxidoreductase | NADP + dTDP-rhamnose <-> NADPH + H+ + dTDP-4-oxo-L-rhamnose | cytosol | 1.1.1.133 | 1590_._230_._peg_._2178 or 1590_._230_._peg_._2178 | -
rxn00883_c: 1D-myo-Inositol 3-phosphate phosphohydrolase | H2O + Inositol 3-phosphate -> Phosphate + L-Inositol | cytosol | 3.1.3.25 | 1590_._230_._peg_._2513 | -
rxn01593_c: ATP:streptomycin 6-phosphotransferase | ATP + Streptomycin <-> ADP + Streptomycin 6-phosphate | cytosol | 2.7.1.72 | 1590_._230_._peg_._1359 or 1590_._230_._peg_._2033 | -
rxn00216_c: ATP:D-glucose 6-phosphotransferase | ATP + D-Glucose <-> ADP + H+ + D-glucose-6-phosphate | cytosol | 2.7.1.1, 2.7.1.2 | 1590_._230_._peg_._1034 | -

Genes: 1590_._230_._peg_._2176, 1590_._230_._peg_._2177, 1590_._230_._peg_._2175, 1590_._230_._peg_._2513, 1590_._230_._peg_._1359, 1590_._230_._peg_._2033, 1590_._230_._peg_._1034, 1590_._230_._peg_._2178